AGORA 1.03 Bacteroides sp. 3_1_19: Aminosugar metabolism
Organism: Bacteroides sp. 3_1_19
17 reactions and 30 genes.

- N,N-diacetylchitobiose + H2O <=> 2 N-acetyl-D-glucosamine in the cytosol. Hexosaminidase (EC 3.2.1.52), encoded by 469592.4.peg.1473 or 469592.4.peg.2927 or 469592.4.peg.3315 or 469592.4.peg.3850 or 469592.4.peg.3888 or 469592.4.peg.4241 or 469592.4.peg.818.
- N-acetyl-D-glucosamine <=> N-acetyl-D-mannosamine in the cytosol. N-Acetylglucosamine 2-Epimerase (EC 5.1.3.8), encoded by 469592.4.peg.3895 or 469592.4.peg.813.
- N-acetyl-D-mannosamine + H2O + Phosphoenolpyruvate => N-acetylneuraminate + phosphate in the cytosol. N-acetylneuraminate synthase, encoded by 469592.4.peg.2463.
- N-acetylneuraminate => N-acetyl-D-mannosamine + pyruvate in the cytosol. N-Acetylneuraminate lyase (EC 4.1.3.3), encoded by 469592.4.peg.812.
- H2O + UDP-N-acetyl-alpha-D-glucosamine(2-) <=> N-acetyl-D-mannosamine + H+ + UDP in the cytosol. UDP-N-acetyl-D-glucosamine 2-epimerase (Hydrolysis) (EC 3.2.1.183, 5.1.3.14, 5.1.3.7), encoded by 469592.4.peg.2474 or 469592.4.peg.2543 or 469592.4.peg.3881 or 469592.4.peg.726.
- N-acetylneuraminate + CTP => CMP-N-acetyl-beta-neuraminate(2-) + Diphosphate in the cytosol. CMP Sialic Acid Synthase, encoded by 469592.4.peg.2464.
- N-acetyl-D-mannosamine 6-phosphate(2-) <=> N-acetyl-D-glucosamine 6-phosphate(2-) in the cytosol. N-acetylmannosamine 6-phosphate epimerase (EC 5.1.3.9), encoded by 469592.4.peg.2439.
- N-acetyl-D-glucosamine 6-phosphate(2-) + H2O => acetate + D-Glucosamine 6-phosphate in the cytosol. N-Acetylglucosamine-6-Phosphate Deacetylase (EC 3.5.1.25), encoded by 469592.4.peg.1012 or (469592.4.peg.3516 and 469592.4.peg.3517).
- D-Glucosamine 6-phosphate + H2O => D-Fructose 6-phosphate + Ammonium in the cytosol. Glucosamine-6-Phosphate Deaminase (EC 3.5.99.6), encoded by 469592.4.peg.3518 or 469592.4.peg.448.
- D-Fructose 6-phosphate + L-glutamine => D-Glucosamine 6-phosphate + L-glutamate(1-) in the cytosol. Glutamine-Fructose-6-Phosphate Transaminase (EC 2.6.1.16), no gene assigned.
- CDPglucose => CDP-4-dehydro-6-deoxy-D-glucose + H2O in the cytosol. CDPglucose 4,6-hydro-lyase, encoded by 469592.4.peg.2785.
- N-Acetyl-D-glucosamine 1-phosphate + H+ + UTP => Diphosphate + UDP-N-acetyl-alpha-D-glucosamine(2-) in the cytosol. UDP-N-Acetylglucosamine Diphosphorylase (EC 2.7.7.23), no gene assigned.
- UDP-N-acetyl-alpha-D-glucosamine(2-) <=> UDP-N-acetyl-D-mannosamine in the cytosol. UDP-N-acetylglucosamine 2-epimerase (EC 5.1.3.14), encoded by 469592.4.peg.2474 or 469592.4.peg.2543 or 469592.4.peg.3881 or 469592.4.peg.726.
- UDP-N-acetyl-D-mannosamine + Undecaprenyl diphospho N-acetyl-glucosamine <=> N-Acetyl-beta-D-mannosaminyl-1,4-N-acetyl-D- glucosaminyldiphosphoundecaprenol + H+ + UDP in the cytosol. beta-1,4-N-acetylmannosaminyltransferase, encoded by 469592.4.peg.3880.
- UDP-N-acetyl-alpha-D-glucosamine(2-) <=> UDP-N-acetyl-D-galactosamine(2-) in the cytosol. UDP-N-Acetylglucosamine 4-Epimerase (EC 5.1.3.2, 5.1.3.7), encoded by 469592.4.peg.3787 or 469592.4.peg.3864 or 469592.4.peg.733.
- (R)-3-Hydroxytetradecanoyl-[acyl-carrier protein] + UDP-N-acetyl-alpha-D-glucosamine(2-) <=> acyl carrier protein + UDP-3-O-(3-hydroxytetradecanoyl)-N-acetylglucosamine in the cytosol. UDP-N-acetylglucosamine acyltransferase (EC 2.3.1.129), encoded by 469592.4.peg.2183 or 469592.4.peg.3659.
- Phosphoenolpyruvate + UDP-N-acetyl-alpha-D-glucosamine(2-) <=> phosphate + UDP-N-acetyl-3-O-(1-carboxyvinyl)-D-glucosamine in the cytosol. UDP-N-acetylglucosamine 1-carboxyvinyltransferase (EC 2.5.1.7), encoded by 469592.4.peg.3755.

Genes: 469592.4.peg.3895, 469592.4.peg.813, 469592.4.peg.2463, 469592.4.peg.812, 469592.4.peg.1012, 469592.4.peg.3516, 469592.4.peg.3517, 469592.4.peg.1473, 469592.4.peg.2927, 469592.4.peg.3315, 469592.4.peg.3850, 469592.4.peg.3888, 469592.4.peg.4241, 469592.4.peg.818, 469592.4.peg.2439, 469592.4.peg.2785, 469592.4.peg.2464, 469592.4.peg.3518, 469592.4.peg.448, 469592.4.peg.3880, 469592.4.peg.2474, 469592.4.peg.2543, 469592.4.peg.3881, 469592.4.peg.726, 469592.4.peg.3787, 469592.4.peg.3864, 469592.4.peg.733, 469592.4.peg.2183, 469592.4.peg.3659, 469592.4.peg.3755